Glutamate metabolism in Latilactobacillus sakei
Subsystem of Latilactobacillus_sakei_ELA214391_testmultiplegenomes (TheMEMOLab/SalmonMicrobialGenomeAtlas_SMGA), a genome-scale metabolic model of Latilactobacillus sakei. It holds 3 reactions and 4 genes.

reaction | equation | compartment | EC | gene rule | PMID
glutamate racemase | D-Glutamate <-> L-glutamate | cytosol | 5.1.1.3 | Latilactobacillus_sakei_ELA214391__testmultiplegenomes.RAST.CDS.438 | -
Glutamine Synthetase | ATP + L-glutamate + Ammonium -> ADP + L-glutamine + proton + hydrogenphosphate | cytosol | 6.3.1.2 | Latilactobacillus_sakei_ELA214391__testmultiplegenomes.RAST.CDS.1432 | -
glutaminase | L-glutamine + Water -> L-glutamate + Ammonium | cytosol | 1.4.1.13, 1.4.7.1, 3.5.1.2 | Latilactobacillus_sakei_ELA214391__testmultiplegenomes.RAST.CDS.1014 or Latilactobacillus_sakei_ELA214391__testmultiplegenomes.RAST.CDS.1013 | -